Pathway: 2-Oxocarboxylic acid metabolism - Halorhabdus sp. CBA1104
KEGG pathway hala01210
Organism: Halorhabdus sp. CBA1104 (Prokaryotes > Archaea > Methanobacteriota > Halorhabdus)
The steps and any description are KEGG's general ones. This genome's genes are matched to them by orthology.
Class: Pathway map

2-Oxocarboxylic acids, also called 2-oxo acids and alpha-keto acids, are the most elementary set of metabolites that includes pyruvate (2-oxopropanoate), 2-oxobutanoate, oxaloacetate (2-oxosuccinate) and 2-oxoglutarate. This diagram illustrates the architecture of chain extension and modification reaction modules for 2-oxocarboxylic acids. The chain extension module RM001 is a tricarboxylic pathway where acetyl-CoA derived carbon is used to extend the chain length by one. The chain modification modules RM002 (including RM032) and RM033, together with a reductive amination step (RC00006 or RC00036), generate basic and branched-chain amino acids, respectively. The modification module RM030 is used in the biosynthesis of glucosinolates, a class of plant secondary metabolites, for conversion to oxime followed by addition of thio-glucose moiety. Furthermore, the chain extension from 2-oxoadipate to 2-oxosuberate is followed by coenzyme B biosynthesis in methonogenic archaea.

Valine/isoleucine biosynthesis, pyruvate => valine / 2-oxobutanoate => isoleucine (module M00019, complete in this genome):
1. Pyruvate => (S)-2-Acetolactate. (S)-2-Acetolactate + CO2 <=> 2 Pyruvate (R00226, EC 2.2.1.6). Catalysed by acetolactate synthase I/II/III large subunit: ilvB (Hrd1104_06325); acetolactate synthase I/III small subunit: ilvN (Hrd1104_06320).
2. (S)-2-Acetolactate <=> 3-Hydroxy-3-methyl-2-oxobutanoic acid (R05071, EC 1.1.1.86). Catalysed by ketol-acid reductoisomerase: ilvC (Hrd1104_06315).
3. 3-Hydroxy-3-methyl-2-oxobutanoic acid => (R)-2,3-Dihydroxy-3-methylbutanoate. (R)-2,3-Dihydroxy-3-methylbutanoate + NADP+ <=> 3-Hydroxy-3-methyl-2-oxobutanoic acid + NADPH + H+ (R04440, EC 1.1.1.86). Catalysed by ketol-acid reductoisomerase: ilvC.
- Alternative to steps 2-3: (S)-2-Acetolactate => (R)-2,3-Dihydroxy-3-methylbutanoate. (R)-2,3-Dihydroxy-3-methylbutanoate + NADP+ <=> (S)-2-Acetolactate + NADPH + H+ (R04439, EC 1.1.1.86). Catalysed by ketol-acid reductoisomerase: ilvC.
4. (R)-2,3-Dihydroxy-3-methylbutanoate => 3-Methyl-2-oxobutanoic acid. (R)-2,3-Dihydroxy-3-methylbutanoate <=> 3-Methyl-2-oxobutanoic acid + H2O (R04441, EC 4.2.1.9). Catalysed by dihydroxy-acid dehydratase: ilvD (Hrd1104_01265), ilvD (Hrd1104_04315).
5. 3-Methyl-2-oxobutanoic acid <=> L-Valine. L-Valine + 2-Oxoglutarate <=> 3-Methyl-2-oxobutanoic acid + L-Glutamate (R01214, EC 2.6.1.42). Catalysed by branched-chain amino acid aminotransferase: Hrd1104_00295, Hrd1104_07810.
6. New starting compound: 2-Oxobutanoate => (S)-2-Aceto-2-hydroxybutanoate. Pyruvate + 2-Oxobutanoate <=> (S)-2-Aceto-2-hydroxybutanoate + CO2 (R08648, EC 2.2.1.6). Catalysed by acetolactate synthase I/II/III large subunit: ilvB; acetolactate synthase I/III small subunit: ilvN.
7. (S)-2-Aceto-2-hydroxybutanoate <=> (R)-3-Hydroxy-3-methyl-2-oxopentanoate (R05069, EC 1.1.1.86). Catalysed by ketol-acid reductoisomerase: ilvC.
8. (R)-3-Hydroxy-3-methyl-2-oxopentanoate => (R)-2,3-Dihydroxy-3-methylpentanoate. (R)-2,3-Dihydroxy-3-methylpentanoate + NADP+ <=> (R)-3-Hydroxy-3-methyl-2-oxopentanoate + NADPH + H+ (R05068, EC 1.1.1.86). Catalysed by ketol-acid reductoisomerase: ilvC.
9. (R)-2,3-Dihydroxy-3-methylpentanoate => (S)-3-Methyl-2-oxopentanoic acid. (R)-2,3-Dihydroxy-3-methylpentanoate <=> (S)-3-Methyl-2-oxopentanoic acid + H2O (R05070, EC 4.2.1.9). Catalysed by dihydroxy-acid dehydratase: ilvD.
10. (S)-3-Methyl-2-oxopentanoic acid <=> L-Isoleucine. L-Isoleucine + 2-Oxoglutarate <=> (S)-3-Methyl-2-oxopentanoic acid + L-Glutamate (R02199, EC 2.6.1.42). Catalysed by branched-chain amino acid aminotransferase: Hrd1104_00295, Hrd1104_07810.

Citrate cycle, first carbon oxidation, oxaloacetate => 2-oxoglutarate (module M00010, complete in this genome):
1. Oxaloacetate + Acetyl-CoA => Citrate. Citrate + CoA <=> Acetyl-CoA + H2O + Oxaloacetate (R00351, EC 2.3.3.1, 2.3.3.5). Catalysed by citrate synthase: Hrd1104_06505, Hrd1104_12615.
2. Citrate => Isocitrate. Citrate <=> cis-Aconitate + H2O (R01325, EC 4.2.1.3). Catalysed by aconitate hydratase: Hrd1104_10045. Then: Isocitrate <=> cis-Aconitate + H2O (R01900, EC 4.2.1.3). Catalysed by aconitate hydratase: Hrd1104_10045. Alternatively: Citrate <=> Isocitrate (R01324, EC 4.2.1.3). Catalysed by aconitate hydratase: Hrd1104_10045.
3. Isocitrate => 2-Oxoglutarate. Isocitrate + NADP+ <=> Oxalosuccinate + NADPH + H+ (R01899, EC 1.1.1.42). Catalysed by isocitrate dehydrogenase: Hrd1104_06115. Then: Oxalosuccinate <=> 2-Oxoglutarate + CO2 (R00268, EC 1.1.1.42). Catalysed by isocitrate dehydrogenase: Hrd1104_06115. Alternatively: Isocitrate + NADP+ <=> 2-Oxoglutarate + CO2 + NADPH + H+ (R00267, EC 1.1.1.42). Catalysed by isocitrate dehydrogenase: Hrd1104_06115.

Ornithine biosynthesis, mediated by LysW, glutamate => ornithine (module M00763, complete in this genome):
1. L-Glutamate => LysW-L-glutamate. L-Glutamate + alpha-Aminoadipate carrier protein LysW + ATP <=> LysW-L-glutamate + ADP + Orthophosphate (R10929, EC 6.3.2.60). Catalysed by glutamate---[amino group carrier protein] ligase: lysX (Hrd1104_12295).
2. LysW-L-glutamate => LysW-L-glutamyl 5-phosphate. LysW-L-glutamate + ATP <=> LysW-L-glutamyl 5-phosphate + ADP (R10930, EC 2.7.2.19). Catalysed by [amino group carrier protein]-L-2-aminoadipate/L-glutamate 6-kinase: Hrd1104_12285.
3. LysW-L-glutamyl 5-phosphate => LysW-L-glutamate 5-semialdehyde. LysW-L-glutamyl 5-phosphate + NADPH + H+ <=> LysW-L-glutamate 5-semialdehyde + NADP+ + Orthophosphate (R10931, EC 1.2.1.106). Catalysed by [amino group carrier protein]-6-phospho-L-2-aminoadipate/5-phospho-L-glutamate reductase: Hrd1104_12290.
4. LysW-L-glutamate 5-semialdehyde => LysW-L-ornithine. LysW-L-glutamate 5-semialdehyde + L-Glutamate <=> LysW-L-ornithine + 2-Oxoglutarate (R10932, EC 2.6.1.-). Catalysed by [amino-group carrier protein]-gamma-(L-lysyl/L-ornithyl)-L-glutamate aminotransferase: Hrd1104_12280.
5. LysW-L-ornithine => L-Ornithine. LysW-L-ornithine + H2O <=> L-Ornithine + alpha-Aminoadipate carrier protein LysW (R10933, EC 3.5.1.132). Catalysed by [amino group carrier protein]-lysine/ornithine hydrolase: Hrd1104_12275.

Lysine biosynthesis, mediated by LysW, 2-aminoadipate => lysine (module M00031, partly present):
1. L-2-Aminoadipate => LysW-gamma-L-alpha-aminoadipate. Reaction R09775. No gene is listed for this step.
2. LysW-gamma-L-alpha-aminoadipate => LysW-gamma-L-alpha-aminoadipyl 6-phosphate. LysW-gamma-L-alpha-aminoadipate + ATP <=> LysW-gamma-L-alpha-aminoadipyl 6-phosphate + ADP (R09776, EC 2.7.2.17). Catalysed by [amino group carrier protein]-L-2-aminoadipate/L-glutamate 6-kinase: Hrd1104_12285.
3. LysW-gamma-L-alpha-aminoadipyl 6-phosphate => LysW-gamma-L-alpha-aminoadipate 6-semialdehyde. LysW-gamma-L-alpha-aminoadipyl 6-phosphate + NADPH + H+ <=> LysW-gamma-L-alpha-aminoadipate 6-semialdehyde + NADP+ + Orthophosphate (R09777, EC 1.2.1.103). Catalysed by [amino group carrier protein]-6-phospho-L-2-aminoadipate/5-phospho-L-glutamate reductase: Hrd1104_12290.
4. LysW-gamma-L-alpha-aminoadipate 6-semialdehyde => LysW-gamma-L-lysine. LysW-gamma-L-alpha-aminoadipate 6-semialdehyde + L-Glutamate <=> LysW-gamma-L-lysine + 2-Oxoglutarate (R09778, EC 2.6.1.118). Catalysed by [amino-group carrier protein]-gamma-(L-lysyl/L-ornithyl)-L-glutamate aminotransferase: Hrd1104_12280.
5. LysW-gamma-L-lysine => L-Lysine. LysW-gamma-L-lysine + H2O <=> L-Lysine + alpha-Aminoadipate carrier protein LysW (R09779, EC 3.5.1.130). Catalysed by [amino group carrier protein]-lysine/ornithine hydrolase: Hrd1104_12275.

Isoleucine biosynthesis, pyruvate => 2-oxobutanoate (module M00535, partly present):
1. Pyruvate => (R)-2-Methylmalate. Acetyl-CoA + Pyruvate + H2O <=> (R)-2-Methylmalate + CoA (R07399, EC 2.3.3.21). Catalysed by (R)-citramalate synthase: Hrd1104_01895.
2. (R)-2-Methylmalate => 2-Methylmaleate. (R)-2-Methylmalate <=> 2-Methylmaleate + H2O (R03896, EC 4.2.1.35). Catalysed by 3-isopropylmalate/(R)-2-methylmalate dehydratase large subunit: leuC (Hrd1104_06310).
3. 2-Methylmaleate => D-erythro-3-Methylmalate. 2-Methylmaleate + H2O <=> D-erythro-3-Methylmalate (R03898, EC 4.2.1.35). Catalysed by 3-isopropylmalate/(R)-2-methylmalate dehydratase large subunit: leuC.
4. D-erythro-3-Methylmalate => 2-Oxobutanoate. 2-Oxobutanoate + CO2 + NADH + H+ <=> D-erythro-3-Methylmalate + NAD+ (R00994, EC 1.1.1.85). Catalysed by 3-isopropylmalate dehydrogenase: Hrd1104_06190.

Leucine biosynthesis, 2-oxoisovalerate => 2-oxoisocaproate (module M00432, partly present):
1. 3-Methyl-2-oxobutanoic acid + Acetyl-CoA => alpha-Isopropylmalate. alpha-Isopropylmalate + CoA <=> Acetyl-CoA + 3-Methyl-2-oxobutanoic acid + H2O (R01213, EC 2.3.3.13). Catalysed by 2-isopropylmalate synthase: Hrd1104_06330.
2. alpha-Isopropylmalate => (2R,3S)-3-Isopropylmalate. alpha-Isopropylmalate <=> 2-Isopropylmaleate + H2O (R03968, EC 4.2.1.33). Catalysed by 3-isopropylmalate/(R)-2-methylmalate dehydratase large subunit: leuC. Then: (2R,3S)-3-Isopropylmalate <=> 2-Isopropylmaleate + H2O (R04001, EC 4.2.1.33). Catalysed by 3-isopropylmalate/(R)-2-methylmalate dehydratase large subunit: leuC.
3. (2R,3S)-3-Isopropylmalate => 4-Methyl-2-oxopentanoate. (2R,3S)-3-Isopropylmalate + NAD+ <=> (2S)-2-Isopropyl-3-oxosuccinate + NADH + H+ (R04426, EC 1.1.1.85). Catalysed by 3-isopropylmalate dehydrogenase: Hrd1104_06190. Then: 4-Methyl-2-oxopentanoate + CO2 <=> (2S)-2-Isopropyl-3-oxosuccinate (R01652). Non-enzymatic.

Further reactions:
- N-Acetylornithine => L-Ornithine. N-Acetylornithine + H2O <=> Acetate + L-Ornithine (R00669, EC 3.5.1.16). Catalysed by acetylornithine deacetylase: Hrd1104_09125.
- L-Aspartate => 4-Phospho-L-aspartate. ATP + L-Aspartate <=> ADP + 4-Phospho-L-aspartate (R00480, EC 2.7.2.4). Catalysed by aspartate kinase: Hrd1104_09800.
- Links 2-Oxoglutarate + L-Phenylalanine and L-Glutamate + Phenylpyruvate. L-Phenylalanine + 2-Oxoglutarate <=> Phenylpyruvate + L-Glutamate (R00694, EC 2.6.1.1). Catalysed by aspartate aminotransferase: Hrd1104_06520, Hrd1104_09425.
- Links 2-Oxoglutarate + L-Tyrosine and L-Glutamate + 3-(4-Hydroxyphenyl)pyruvate. L-Tyrosine + 2-Oxoglutarate <=> 3-(4-Hydroxyphenyl)pyruvate + L-Glutamate (R00734, EC 2.6.1.1). Catalysed by aspartate aminotransferase: Hrd1104_06520, Hrd1104_09425.
- 2-Oxoglutarate => Succinyl-CoA. 2 Reduced ferredoxin + Succinyl-CoA + CO2 + 2 H+ <=> 2 Oxidized ferredoxin + 2-Oxoglutarate + CoA (R01197, EC 1.2.7.11, 1.2.7.3). Catalysed by 2-oxoglutarate/2-oxoacid ferredoxin oxidoreductase subunit alpha: Hrd1104_08125; 2-oxoglutarate/2-oxoacid ferredoxin oxidoreductase subunit beta: Hrd1104_08130.
- 2-Oxoglutarate => Succinyl-CoA. 2-Oxoglutarate + CoA + NAD+ <=> Succinyl-CoA + CO2 + NADH + H+ (R08549, EC 1.2.1.105). Catalysed by dihydrolipoyl dehydrogenase: lpdA (Hrd1104_05205).
- 2-Oxoadipate => Glutaryl-CoA. 2-Oxoadipate + CoA + NAD+ <=> Glutaryl-CoA + CO2 + NADH + H+ (R01933, EC 1.2.1.-). Catalysed by dihydrolipoyl dehydrogenase: lpdA.
- Pyruvate => Acetyl-CoA. Pyruvate + CoA + NAD+ <=> Acetyl-CoA + CO2 + NADH + H+ (R00209, EC 1.2.1.104). Catalysed by dihydrolipoyl dehydrogenase: lpdA.
- Pyruvate => Acetyl-CoA. 2 Reduced ferredoxin + Acetyl-CoA + CO2 + 2 H+ <=> 2 Oxidized ferredoxin + Pyruvate + CoA (R01196, EC 1.2.7.1, 1.2.7.11). Catalysed by pyruvate ferredoxin oxidoreductase alpha subunit: Hrd1104_03140, Hrd1104_07445; pyruvate ferredoxin oxidoreductase beta subunit: Hrd1104_03145, Hrd1104_07450; pyruvate ferredoxin oxidoreductase delta subunit: Hrd1104_07440; pyruvate ferredoxin oxidoreductase gamma subunit: Hrd1104_07435; 2-oxoglutarate/2-oxoacid ferredoxin oxidoreductase subunit alpha: Hrd1104_08125; 2-oxoglutarate/2-oxoacid ferredoxin oxidoreductase subunit beta: Hrd1104_08130.
- 3-Methyl-2-oxobutanoic acid => 2-Methylpropanoyl-CoA. 3-Methyl-2-oxobutanoic acid + CoA + NAD+ <=> 2-Methylpropanoyl-CoA + CO2 + NADH + H+ (R01210, EC 1.2.1.25). Catalysed by dihydrolipoyl dehydrogenase: lpdA.
- 2-Oxobutanoate => Propanoyl-CoA. 2 Oxidized ferredoxin + 2-Oxobutanoate + CoA <=> 2 Reduced ferredoxin + Propanoyl-CoA + CO2 + 2 H+ (R01199, EC 1.2.7.1). Catalysed by pyruvate ferredoxin oxidoreductase alpha subunit: Hrd1104_03140, Hrd1104_07445; pyruvate ferredoxin oxidoreductase beta subunit: Hrd1104_03145, Hrd1104_07450; pyruvate ferredoxin oxidoreductase delta subunit: Hrd1104_07440; pyruvate ferredoxin oxidoreductase gamma subunit: Hrd1104_07435.
- 2-Oxobutanoate <=> (S)-2-Aminobutanoate. (S)-2-Aminobutanoate + 2-Oxoglutarate <=> 2-Oxobutanoate + L-Glutamate (R10991, EC 2.6.1.42). Catalysed by branched-chain amino acid aminotransferase: Hrd1104_00295, Hrd1104_07810.
- (S)-3-Methyl-2-oxopentanoic acid => (S)-2-Methylbutanoyl-CoA. (S)-3-Methyl-2-oxopentanoic acid + CoA + NAD+ <=> (S)-2-Methylbutanoyl-CoA + CO2 + NADH + H+ (R03171, EC 1.2.1.25). Catalysed by dihydrolipoyl dehydrogenase: lpdA.
- Oxaloacetate <=> L-Aspartate. L-Aspartate + 2-Oxoglutarate <=> Oxaloacetate + L-Glutamate (R00355, EC 2.6.1.1). Catalysed by aspartate aminotransferase: Hrd1104_06520, Hrd1104_09425.
- alpha-Isopropylmalate => (2R,3S)-3-Isopropylmalate. (2R,3S)-3-Isopropylmalate <=> alpha-Isopropylmalate (R10170, EC 4.2.1.33). Catalysed by 3-isopropylmalate/(R)-2-methylmalate dehydratase large subunit: leuC.
- (2R,3S)-3-Isopropylmalate => 4-Methyl-2-oxopentanoate. (2R,3S)-3-Isopropylmalate + NAD+ <=> 4-Methyl-2-oxopentanoate + CO2 + NADH + H+ (R10052, EC 1.1.1.85). Catalysed by 3-isopropylmalate dehydrogenase: Hrd1104_06190.
- 4-Methyl-2-oxopentanoate <=> L-Leucine. L-Leucine + 2-Oxoglutarate <=> 4-Methyl-2-oxopentanoate + L-Glutamate (R01090, EC 2.6.1.42). Catalysed by branched-chain amino acid aminotransferase: Hrd1104_00295, Hrd1104_07810.
- 4-Methyl-2-oxopentanoate => 3-Methylbutanoyl-CoA. 4-Methyl-2-oxopentanoate + CoA + NAD+ <=> 3-Methylbutanoyl-CoA + CO2 + NADH + H+ (R01651, EC 1.2.1.25). Catalysed by dihydrolipoyl dehydrogenase: lpdA.
- 2-(2'-Methylthio)ethylmalic acid <=> 3-(2'-Methylthio)ethylmalic acid (R08620, EC 4.2.1.170). Catalysed by 3-isopropylmalate/(R)-2-methylmalate dehydratase large subunit: leuC.
- Links 2-Oxo-5-methylthiopentanoic acid and Homomethionine. 2-Oxo-5-methylthiopentanoic acid + L-Amino acid <=> Homomethionine + 2-Oxo acid (R08622, EC 2.6.1.-). Catalysed by branched-chain amino acid aminotransferase: Hrd1104_00295, Hrd1104_07810.
- 2-(3'-Methylthio)propylmalic acid <=> 3-(3'-Methylthio)propylmalic acid (R08624, EC 4.2.1.170). Catalysed by 3-isopropylmalate/(R)-2-methylmalate dehydratase large subunit: leuC.
- Links 2-Oxo-6-methylthiohexanoic acid and Dihomomethionine. 2-Oxo-6-methylthiohexanoic acid + L-Amino acid <=> Dihomomethionine + 2-Oxo acid (R08626, EC 2.6.1.-). Catalysed by branched-chain amino acid aminotransferase: Hrd1104_00295, Hrd1104_07810.
- 2-(4'-Methylthio)butylmalic acid <=> 3-(4'-Methylthio)butylmalic acid (R08628, EC 4.2.1.170). Catalysed by 3-isopropylmalate/(R)-2-methylmalate dehydratase large subunit: leuC.
- 2-(5'-Methylthio)pentylmalic acid <=> 3-(5'-Methylthio)pentylmalic acid (R08634, EC 4.2.1.170). Catalysed by 3-isopropylmalate/(R)-2-methylmalate dehydratase large subunit: leuC.
- 2-(6'-Methylthio)hexylmalic acid <=> 3-(6'-Methylthio)hexylmalic acid (R08641, EC 4.2.1.170). Catalysed by 3-isopropylmalate/(R)-2-methylmalate dehydratase large subunit: leuC.
- 2-(7'-Methylthio)heptylmalic acid <=> 3-(7'-Methylthio)heptylmalic acid (R08645, EC 4.2.1.170). Catalysed by 3-isopropylmalate/(R)-2-methylmalate dehydratase large subunit: leuC.

Modules complete in this genome:
- Valine/isoleucine biosynthesis, pyruvate => valine / 2-oxobutanoate => isoleucine (M00019)
- Citrate cycle, first carbon oxidation, oxaloacetate => 2-oxoglutarate (M00010)
- Ornithine biosynthesis, mediated by LysW, glutamate => ornithine (M00763)
- Pyruvate oxidation, pyruvate => acetyl-CoA (M00307)

Related pathways:
- Citrate cycle (TCA cycle); Arginine biosynthesis; Alanine, aspartate and glutamate metabolism; Glycine, serine and threonine metabolism; Cysteine and methionine metabolism; Valine, leucine and isoleucine biosynthesis; Lysine biosynthesis; Lysine degradation; Pyruvate metabolism; Propanoate metabolism; Methane metabolism
